Pathway: Metabolic pathways - Shewanella aegiceratis (part 5 of 8)
KEGG pathway saeg01100
Organism: Shewanella aegiceratis (Prokaryotes > Bacteria > other Gammaproteobacteria > Shewanella)
The steps and any description are KEGG's general ones. This genome's genes are matched to them by orthology.

## Methionine salvage pathway (module M00034, partly present)
8. 2,3-Diketo-5-methylthiopentyl-1-phosphate <=> 2-Hydroxy-3-keto-5-methylthiopentenyl-1-phosphate. Reaction R07393. No gene is listed for this step.
9. 2-Hydroxy-3-keto-5-methylthiopentenyl-1-phosphate <=> 1,2-Dihydroxy-5-(methylthio)pent-1-en-3-one. Reaction R07394. No gene is listed for this step.
- Alternative to steps 8-9: 2,3-Diketo-5-methylthiopentyl-1-phosphate <=> 1,2-Dihydroxy-5-(methylthio)pent-1-en-3-one. 2,3-Diketo-5-methylthiopentyl-1-phosphate + H2O <=> 1,2-Dihydroxy-5-(methylthio)pent-1-en-3-one + Orthophosphate (R07395, EC 3.1.3.77). Catalysed by enolase-phosphatase E1: mtnC (K0H80_19305).
10. 1,2-Dihydroxy-5-(methylthio)pent-1-en-3-one <=> 4-Methylthio-2-oxobutanoic acid. Reaction R07364. No gene is listed for this step.
11. 4-Methylthio-2-oxobutanoic acid <=> L-Methionine. 4-Methylthio-2-oxobutanoic acid + L-Glutamate <=> L-Methionine + 2-Oxoglutarate (R07396, EC 2.6.1.57). Catalysed by aromatic-amino-acid transaminase: K0H80_10135.

## Photorespiration (module M00532, partly present)
1. D-Ribulose 1,5-bisphosphate <=> 2-Phosphoglycolate + 3-Phospho-D-glycerate. Reaction R03140. No gene is listed for this step.
2. 2-Phosphoglycolate <=> Glycolate. 2-Phosphoglycolate + H2O <=> Glycolate + Orthophosphate (R01334, EC 3.1.3.18). Catalysed by phosphoglycolate phosphatase: K0H80_01155, K0H80_08125.
3. Glycolate + Oxygen <=> Glyoxylate + Hydrogen peroxide. Reaction R00475. No gene is listed for this step.
4. Hydrogen peroxide => Oxygen. 2 Hydrogen peroxide <=> Oxygen + 2 H2O (R00009, EC 1.11.1.6). Catalysed by catalase: katB (K0H80_16305).
5. From the product of step 3: Glyoxylate + L-Glutamate <=> 2-Oxoglutarate + Glycine. Glycine + 2-Oxoglutarate <=> Glyoxylate + L-Glutamate (R00372, EC 2.6.1.44). Catalysed by alanine-glyoxylate transaminase / serine-glyoxylate transaminase / serine-pyruvate transaminase: K0H80_01465.
- Alternative to step 5: Glyoxylate <=> Glycine. L-Alanine + Glyoxylate <=> Pyruvate + Glycine (R00369, EC 2.6.1.44). Catalysed by alanine-glyoxylate transaminase / serine-glyoxylate transaminase / serine-pyruvate transaminase: K0H80_01465.
6. Glycine <=> L-Serine. Reaction R00945 (K0H80_05915), as in step 1 of module M00140.
7. L-Serine + Glyoxylate <=> Hydroxypyruvate + Glycine. Reaction R00588 (K0H80_01465), as in step 2 of module M00346.
8. Hydroxypyruvate <=> D-Glycerate. Reaction R01388 (K0H80_04490), as in step 3 of module M00346.
9. D-Glycerate <=> 3-Phospho-D-glycerate. Reaction R01514. No gene is listed for this step.
10. From the product of step 7: Glycine <=> Ammonia. Reaction R01221 (gcvP, lpdA, gcvT, gcvH), as in step 4 of module M00621.

## Siroheme biosynthesis, glutamyl-tRNA => siroheme (module M00846, partly present)
1. L-Glutamyl-tRNA(Glu) <=> (S)-4-Amino-5-oxopentanoate. Reaction R04109 (hemA), as in step 2 of module M00121.
2. (S)-4-Amino-5-oxopentanoate <=> 5-Aminolevulinate. Reaction R02272 (hemL), as in step 3 of module M00121.
3. 5-Aminolevulinate <=> Porphobilinogen. Reaction R00036 (hemB), as in step 4 of module M00121.
4. Porphobilinogen <=> Hydroxymethylbilane. Reaction R00084 (hemC), as in step 5 of module M00121.
5. Hydroxymethylbilane <=> Uroporphyrinogen III. Reaction R03165 (K0H80_01595), as in step 6 of module M00121.
6. Uroporphyrinogen III <=> Precorrin 2. 2 S-Adenosyl-L-methionine + Uroporphyrinogen III <=> 2 S-Adenosyl-L-homocysteine + Precorrin 2 (R03194, EC 2.1.1.107). Catalysed by uroporphyrin-III C-methyltransferase: cobA (K0H80_03415); uroporphyrin-III C-methyltransferase: K0H80_01590.
7. Precorrin 2 <=> Sirohydrochlorin. Precorrin 2 + NAD+ <=> Sirohydrochlorin + NADH + H+ (R03947, EC 1.3.1.76). Catalysed by precorrin-2 dehydrogenase: K0H80_11890.
8. Sirohydrochlorin <=> Siroheme. Reaction R02864. No gene is listed for this step.

## PreQ1 biosynthesis, GTP => 7-Aminomethyl-7-deazaguanine (module M00988, partly present)
1. GTP <=> Formamidopyrimidine nucleoside triphosphate. Reaction R00428 (folE), as in step 1 of module M00126.
2. Formamidopyrimidine nucleoside triphosphate <=> 2,5-Diaminopyrimidine nucleoside triphosphate. Reaction R05046 (folE), as in step 2 of module M00126.
3. 2,5-Diaminopyrimidine nucleoside triphosphate <=> 2,5-Diamino-6-(5'-triphosphoryl-3',4'-trihydroxy-2'-oxopentyl)-amino-4-oxopyrimidine. Reaction R05048 (folE), as in step 3 of module M00126.
4. 2,5-Diamino-6-(5'-triphosphoryl-3',4'-trihydroxy-2'-oxopentyl)-amino-4-oxopyrimidine <=> 7,8-Dihydroneopterin 3'-triphosphate. Reaction R04639 (folE), as in step 4 of module M00126.
5. 7,8-Dihydroneopterin 3'-triphosphate <=> 6-Carboxy-5,6,7,8-tetrahydropterin. Reaction R09959. No gene is listed for this step.
6. 6-Carboxy-5,6,7,8-tetrahydropterin <=> 7-Carboxy-7-carbaguanine. 6-Carboxy-5,6,7,8-tetrahydropterin <=> 7-Carboxy-7-carbaguanine + Ammonia (R10002, EC 4.3.99.3). Catalysed by 7-carboxy-7-deazaguanine synthase: queE (K0H80_10480).
7. 7-Carboxy-7-carbaguanine <=> 7-Cyano-7-carbaguanine. 2 ATP + Ammonia + 7-Carboxy-7-carbaguanine <=> 2 AMP + 2 Diphosphate + 7-Cyano-7-carbaguanine (R09978, EC 6.3.4.20). Catalysed by 7-cyano-7-deazaguanine synthase: queC (K0H80_10485).
8. 7-Cyano-7-carbaguanine <=> 7-Aminomethyl-7-carbaguanine. 7-Aminomethyl-7-carbaguanine + 2 NADP+ <=> 7-Cyano-7-carbaguanine + 2 NADPH + 2 H+ (R07605, EC 1.7.1.13). Catalysed by 7-cyano-7-deazaguanine reductase: queF (K0H80_13555).

## De novo pyrimidine biosynthesis, glutamine (+ PRPP) => UMP (module M00051, partly present)
1. L-Glutamine <=> Carbamoyl phosphate. 2 ATP + L-Glutamine + HCO3- + H2O <=> 2 ADP + Orthophosphate + L-Glutamate + Carbamoyl phosphate (R00575, EC 6.3.5.5). Catalysed by carbamoyl-phosphate synthase large subunit: carB (K0H80_14500); carbamoyl-phosphate synthase small subunit: carA (K0H80_14505).
2. Carbamoyl phosphate <=> N-Carbamoyl-L-aspartate. Carbamoyl phosphate + L-Aspartate <=> Orthophosphate + N-Carbamoyl-L-aspartate (R01397, EC 2.1.3.2). Catalysed by aspartate carbamoyltransferase catalytic subunit: K0H80_05050.
3. N-Carbamoyl-L-aspartate <=> (S)-Dihydroorotate. (S)-Dihydroorotate + H2O <=> N-Carbamoyl-L-aspartate (R01993, EC 3.5.2.3). Catalysed by dihydroorotase: pyrC (K0H80_03695).
4. (S)-Dihydroorotate <=> Orotate. (S)-Dihydroorotate + Quinone <=> Orotate + Hydroquinone (R01868, EC 1.3.5.2). Catalysed by dihydroorotate dehydrogenase: pyrD (K0H80_09170).
5. Orotate + 5-Phospho-alpha-D-ribose 1-diphosphate <=> Orotidine 5'-phosphate. Orotidine 5'-phosphate + Diphosphate <=> Orotate + 5-Phospho-alpha-D-ribose 1-diphosphate (R01870, EC 2.4.2.10). Catalysed by orotate phosphoribosyltransferase: pyrE (K0H80_17840).
6. Orotidine 5'-phosphate <=> UMP. Orotidine 5'-phosphate <=> UMP + CO2 (R00965, EC 4.1.1.23). Catalysed by orotidine-5'-phosphate decarboxylase: pyrF (K0H80_09955).

## Denitrification, nitrate => nitrogen (module M00529, partly present)
1. Nitrate <=> Nitrite. Nitrite + Acceptor + H2O <=> Nitrate + Reduced acceptor (R00798, EC 1.7.99.-). Catalysed by nitrate reductase (cytochrome): napA (K0H80_08970), napA (K0H80_16385); nitrate reductase (cytochrome), electron transfer subunit: K0H80_08975, K0H80_16400.
- Alternative to step 1: Nitrate <=> Nitrite. 2 Ferrocytochrome + Nitrate <=> 2 Ferricytochrome + Nitrite + H2O (R03071, EC 1.9.6.1). Catalysed by nitrate reductase (cytochrome): napA.
2. Nitrite <=> Nitric oxide. Nitric oxide + H2O + Ferricytochrome c <=> Nitrite + Ferrocytochrome c + H+ (R00783, EC 1.7.2.1). Catalysed by nitrite reductase (NO-forming): nirK (K0H80_17005). Alternatively: Nitric oxide + H2O + Oxidized azurin <=> Nitrite + Reduced azurin + H+ (R00785, EC 1.7.2.1). Catalysed by nitrite reductase (NO-forming): nirK.
3. Nitric oxide <=> Nitrous oxide. 2 Nitric oxide + 2 Ferrocytochrome c + 2 H+ <=> Nitrous oxide + 2 Ferricytochrome c + H2O (R00294, EC 1.7.2.5). Catalysed by nitric oxide reductase subunit B: K0H80_03340.
4. Nitrous oxide <=> Nitrogen. Nitrogen + 2 Ferricytochrome c + H2O <=> Nitrous oxide + 2 Ferrocytochrome c + 2 H+ (R02804, EC 1.7.2.4). Catalysed by nitrous-oxide reductase: K0H80_17350.

## Pantothenate biosynthesis, valine/L-aspartate => pantothenate (module M00119, partly present)
1. L-Valine <=> 3-Methyl-2-oxobutanoic acid. Reaction R01214 (K0H80_01385, K0H80_01450), as in step 5 of module M00019.
2. 3-Methyl-2-oxobutanoic acid <=> 2-Dehydropantoate. 5,10-Methylenetetrahydrofolate + 3-Methyl-2-oxobutanoic acid + H2O <=> Tetrahydrofolate + 2-Dehydropantoate (R01226, EC 2.1.2.11). Catalysed by 3-methyl-2-oxobutanoate hydroxymethyltransferase: panB (K0H80_16060).
3. 2-Dehydropantoate <=> (R)-Pantoate. (R)-Pantoate + NADP+ <=> 2-Dehydropantoate + NADPH + H+ (R02472, EC 1.1.1.169). Catalysed by 2-dehydropantoate 2-reductase: K0H80_14775.
4. New starting compound: L-Aspartate <=> beta-Alanine. L-Aspartate <=> beta-Alanine + CO2 (R00489, EC 4.1.1.11). Catalysed by aspartate 1-decarboxylase: panP (K0H80_12950).
5. (R)-Pantoate + beta-Alanine <=> Pantothenate. ATP + (R)-Pantoate + beta-Alanine <=> AMP + Diphosphate + Pantothenate (R02473, EC 6.3.2.1). Catalysed by pantoate--beta-alanine ligase: panC (K0H80_16065).

## Fatty acid biosynthesis, initiation (module M00082, partly present)
1. Acetyl-CoA <=> Malonyl-CoA. ATP + Acetyl-CoA + HCO3- <=> ADP + Orthophosphate + Malonyl-CoA (R00742, EC 6.4.1.2). Catalysed by acetyl-CoA carboxylase, biotin carboxylase subunit: accC (K0H80_17165); acetyl-CoA carboxylase biotin carboxyl carrier protein: accB (K0H80_17160).
2. Malonyl-CoA <=> Malonyl-[acyl-carrier protein]. Malonyl-CoA + Acyl-carrier protein <=> CoA + Malonyl-[acyl-carrier protein] (R01626, EC 2.3.1.39). Catalysed by [acyl-carrier-protein] S-malonyltransferase: fabD (K0H80_08160).
3. From the substrate of step 1: Acetyl-CoA <=> Acetyl-[acyl-carrier protein]. Reaction R01624. No gene is listed for this step.
4. Acetyl-[acyl-carrier protein] + Malonyl-[acyl-carrier protein] <=> Acetoacetyl-[acp]. Reaction R04355 (fabB, K0H80_18035, fabF, K0H80_18050), as in step 1 of module M00083.
- Alternative to steps 3-4: Acetyl-CoA + Malonyl-[acyl-carrier protein] <=> Acetoacetyl-[acp]. Acetyl-CoA + Malonyl-[acyl-carrier protein] <=> Acetoacetyl-[acp] + CoA + CO2 (R10707, EC 2.3.1.180). Catalysed by 3-oxoacyl-[acyl-carrier-protein] synthase III: K0H80_06625, K0H80_06630, K0H80_08155, K0H80_12090.

## Arginine succinyltransferase pathway, arginine => glutamate (module M00879, partly present)
1. L-Arginine <=> N2-Succinyl-L-arginine. Succinyl-CoA + L-Arginine <=> CoA + N2-Succinyl-L-arginine (R00832, EC 2.3.1.109). Catalysed by arginine N-succinyltransferase: astA (K0H80_02945).
2. N2-Succinyl-L-arginine <=> N2-Succinyl-L-ornithine. N2-Succinyl-L-arginine + 2 H2O <=> N2-Succinyl-L-ornithine + CO2 + 2 Ammonia (R04189, EC 3.5.3.23). Catalysed by succinylarginine dihydrolase: astB (K0H80_11340).
3. N2-Succinyl-L-ornithine <=> N-Succinyl-L-glutamate 5-semialdehyde. Reaction R04217. No gene is listed for this step.
4. N-Succinyl-L-glutamate 5-semialdehyde <=> N-Succinyl-L-glutamate. N-Succinyl-L-glutamate 5-semialdehyde + NAD+ + H2O <=> N-Succinyl-L-glutamate + NADH + H+ (R05049, EC 1.2.1.71). Catalysed by succinylglutamic semialdehyde dehydrogenase: astD (K0H80_02950).
5. N-Succinyl-L-glutamate <=> L-Glutamate. N-Succinyl-L-glutamate + H2O <=> L-Glutamate + Succinate (R00411, EC 3.5.1.96). Catalysed by succinylglutamate desuccinylase: astE (K0H80_09780).

## Adenine ribonucleotide degradation, AMP => Urate (module M00958, partly present)
1. AMP <=> IMP. Reaction R00181. No gene is listed for this step.
2. IMP <=> Inosine. IMP + H2O <=> Inosine + Orthophosphate (R01126, EC 3.1.3.5, 3.1.3.-). Catalysed by 5'-nucleotidase: K0H80_06385; 5'-nucleotidase: K0H80_07670; 5'/3'-nucleotidase: surE (K0H80_06040); 5'-nucleotidase / UDP-sugar diphosphatase: ushA (K0H80_10885); GMP/IMP 5'-nucleotidase: yrfG (K0H80_00635).
3. From the substrate of step 1: AMP <=> Adenosine. AMP + H2O <=> Adenosine + Orthophosphate (R00183, EC 3.1.3.5). Catalysed by 5'-nucleotidase: K0H80_06385; 5'-nucleotidase: K0H80_07670; 5'/3'-nucleotidase: surE; 5'-nucleotidase / UDP-sugar diphosphatase: ushA.
4. Adenosine <=> Inosine. Adenosine + H2O <=> Inosine + Ammonia (R01560, EC 3.5.4.4). Catalysed by adenosine deaminase: add (K0H80_19040); purine-nucleoside/S-methyl-5'-thioadenosine phosphorylase / adenosine deaminase: pgeF.
5. Inosine <=> Hypoxanthine. Inosine + Orthophosphate <=> Hypoxanthine + alpha-D-Ribose 1-phosphate (R01863, EC 2.4.2.1). Catalysed by purine-nucleoside phosphorylase: deoD (K0H80_14360); purine-nucleoside/S-methyl-5'-thioadenosine phosphorylase / adenosine deaminase: pgeF.
6. Hypoxanthine <=> Xanthine. Reaction R01768 or R01769. No gene is listed for this step.
7. Xanthine <=> Urate. Reaction R02103 or R02107. No gene is listed for this step.

## GABA (gamma-Aminobutyrate) shunt (module M00027, partly present)
1. L-Glutamate <=> 4-Aminobutanoate. Reaction R00261. No gene is listed for this step.
2. 4-Aminobutanoate <=> Succinate semialdehyde. 4-Aminobutanoate + 2-Oxoglutarate <=> Succinate semialdehyde + L-Glutamate (R01648, EC 2.6.1.19). Catalysed by 4-aminobutyrate aminotransferase / (S)-3-amino-2-methylpropionate transaminase / 5-aminovalerate transaminase: gabT (K0H80_16240).
3. Succinate semialdehyde <=> Succinate. Succinate semialdehyde + NAD+ + H2O <=> Succinate + NADH + H+ (R00713, EC 1.2.1.16). Catalysed by succinate-semialdehyde dehydrogenase / glutarate-semialdehyde dehydrogenase: K0H80_16245. Alternatively: Succinate semialdehyde + NADP+ + H2O <=> Succinate + NADPH + H+ (R00714, EC 1.2.1.16, 1.2.1.79). Catalysed by succinate-semialdehyde dehydrogenase / glutarate-semialdehyde dehydrogenase: K0H80_16245.

## GABA biosynthesis, prokaryotes, putrescine => GABA (module M00136, partly present)
1. Putrescine <=> gamma-L-Glutamylputrescine. Reaction R07414. No gene is listed for this step.
2. gamma-L-Glutamylputrescine <=> gamma-Glutamyl-gamma-aminobutyraldehyde. gamma-L-Glutamylputrescine + H2O + Oxygen <=> gamma-Glutamyl-gamma-aminobutyraldehyde + Ammonia + Hydrogen peroxide (R07415, EC 1.4.3.-). Catalysed by gamma-glutamylputrescine oxidase: K0H80_04895, K0H80_04935, K0H80_07835.
3. gamma-Glutamyl-gamma-aminobutyraldehyde <=> 4-(L-gamma-Glutamylamino)butanoate. gamma-Glutamyl-gamma-aminobutyraldehyde + NAD+ + H2O <=> 4-(L-gamma-Glutamylamino)butanoate + NADH + H+ (R07417, EC 1.2.1.99). Catalysed by 4-(gamma-glutamylamino)butanal dehydrogenase: K0H80_04885. Alternatively: gamma-Glutamyl-gamma-aminobutyraldehyde + NADP+ + H2O <=> 4-(L-gamma-Glutamylamino)butanoate + NADPH + H+ (R07418, EC 1.2.1.99). Catalysed by 4-(gamma-glutamylamino)butanal dehydrogenase: K0H80_04885.
4. 4-(L-gamma-Glutamylamino)butanoate <=> 4-Aminobutanoate. Reaction R07419. No gene is listed for this step.

## Isoleucine biosynthesis, pyruvate => 2-oxobutanoate (module M00535, partly present)
1. Pyruvate <=> (R)-2-Methylmalate. Reaction R07399. No gene is listed for this step.
2. (R)-2-Methylmalate <=> 2-Methylmaleate. (R)-2-Methylmalate <=> 2-Methylmaleate + H2O (R03896, EC 4.2.1.35). Catalysed by 3-isopropylmalate/(R)-2-methylmalate dehydratase large subunit: leuC; 3-isopropylmalate/(R)-2-methylmalate dehydratase small subunit: leuD.
3. 2-Methylmaleate <=> D-erythro-3-Methylmalate. 2-Methylmaleate + H2O <=> D-erythro-3-Methylmalate (R03898, EC 4.2.1.35). Catalysed by 3-isopropylmalate/(R)-2-methylmalate dehydratase large subunit: leuC; 3-isopropylmalate/(R)-2-methylmalate dehydratase small subunit: leuD.
4. D-erythro-3-Methylmalate <=> 2-Oxobutanoate. 2-Oxobutanoate + CO2 + NADH + H+ <=> D-erythro-3-Methylmalate + NAD+ (R00994, EC 1.1.1.85). Catalysed by 3-isopropylmalate dehydrogenase: leuB.

## Cysteine biosynthesis, methionine => cysteine (module M00609, partly present)
1. L-Methionine <=> S-Adenosyl-L-methionine. Reaction R00177 (metK, K0H80_17055), as in step 1 of module M00034.
2. S-Adenosyl-L-methionine <=> S-Adenosyl-L-homocysteine. Reaction R10404. No gene is listed for this step.
3. S-Adenosyl-L-homocysteine <=> S-Ribosyl-L-homocysteine. S-Adenosyl-L-homocysteine + H2O <=> S-Ribosyl-L-homocysteine + Adenine (R00194, EC 3.2.2.9). Catalysed by adenosylhomocysteine nucleosidase: mtnN.
4. S-Ribosyl-L-homocysteine <=> L-Homocysteine. S-Ribosyl-L-homocysteine <=> (S)-4,5-Dihydroxypentane-2,3-dione + L-Homocysteine (R01291, EC 4.4.1.21). Catalysed by S-ribosylhomocysteine lyase: luxS (K0H80_14710).
5. L-Homocysteine <=> L-Cystathionine. Reaction R10305. No gene is listed for this step.
6. L-Cystathionine <=> L-Cysteine. Reaction R01001. No gene is listed for this step.

## Thiamine salvage pathway, HMP/HET => TMP (module M00899, partly present)
1. 5-(2-Hydroxyethyl)-4-methylthiazole <=> 4-Methyl-5-(2-phosphooxyethyl)thiazole. Reaction R04448. No gene is listed for this step.
2. New starting compound: 4-Amino-5-hydroxymethyl-2-methylpyrimidine <=> 4-Amino-2-methyl-5-(phosphooxymethyl)pyrimidine. ATP + 4-Amino-5-hydroxymethyl-2-methylpyrimidine <=> ADP + 4-Amino-2-methyl-5-(phosphooxymethyl)pyrimidine (R03471, EC 2.7.1.49). Catalysed by hydroxymethylpyrimidine kinase / phosphomethylpyrimidine kinase / thiamine-phosphate diphosphorylase: K0H80_10675.
3. 4-Amino-2-methyl-5-(phosphooxymethyl)pyrimidine <=> 4-Amino-5-hydroxymethyl-2-methylpyrimidine diphosphate. Reaction R04509 (K0H80_10675), as in step 7 of module M00127.
4. 4-Amino-5-hydroxymethyl-2-methylpyrimidine diphosphate + 4-Methyl-5-(2-phosphooxyethyl)thiazole <=> Thiamin monophosphate. 4-Amino-5-hydroxymethyl-2-methylpyrimidine diphosphate + 4-Methyl-5-(2-phosphooxyethyl)thiazole <=> Diphosphate + Thiamin monophosphate (R03223, EC 2.5.1.3). Catalysed by hydroxymethylpyrimidine kinase / phosphomethylpyrimidine kinase / thiamine-phosphate diphosphorylase: K0H80_10675.

## C10-C20 isoprenoid biosynthesis, bacteria (module M00364, partly present)
1. Dimethylallyl diphosphate + Isopentenyl diphosphate <=> Geranyl diphosphate. Dimethylallyl diphosphate + Isopentenyl diphosphate <=> Diphosphate + Geranyl diphosphate (R01658, EC 2.5.1.1). Catalysed by farnesyl diphosphate synthase: ispA (K0H80_14135).
2. Geranyl diphosphate + Isopentenyl diphosphate <=> trans,trans-Farnesyl diphosphate. Geranyl diphosphate + Isopentenyl diphosphate <=> Diphosphate + trans,trans-Farnesyl diphosphate (R02003, EC 2.5.1.10). Catalysed by farnesyl diphosphate synthase: ispA.
3. trans,trans-Farnesyl diphosphate + Isopentenyl diphosphate <=> Geranylgeranyl diphosphate. Reaction R02061. No gene is listed for this step.

## Acylglycerol degradation (module M00098, partly present)
1. Triacylglycerol <=> 1,2-Diacyl-sn-glycerol. Triacylglycerol + H2O <=> 1,2-Diacyl-sn-glycerol + Fatty acid (R02250, EC 3.1.1.3). Catalysed by triacylglycerol lipase: K0H80_16945.
2. 1,2-Diacyl-sn-glycerol <=> 1-Acylglycerol. 1,2-Diacyl-sn-glycerol + H2O <=> 1-Acylglycerol + Fatty acid (R02687, EC 3.1.1.3). Catalysed by triacylglycerol lipase: K0H80_16945.
3. 1-Acylglycerol <=> Glycerol. Reaction R01351. No gene is listed for this step.

## Glycogen degradation, glycogen => glucose-6P (module M00855, partly present)
1. Starch <=> D-Glucose 1-phosphate. Starch + Orthophosphate <=> Amylose + D-Glucose 1-phosphate (R02111, EC 2.4.1.1). Catalysed by glycogen phosphorylase: K0H80_05840; 4-alpha-glucanotransferase: malQ (K0H80_05825).
2. D-Glucose 1-phosphate <=> D-Glucose 6-phosphate (R08639, EC 5.4.2.2). Catalysed by phosphoglucomutase: pgm (K0H80_09770).

## Guanine ribonucleotide degradation, GMP => Urate (module M00959, partly present)
1. GMP <=> Guanosine. GMP + H2O <=> Guanosine + Orthophosphate (R01227, EC 3.1.3.5, 3.1.3.-). Catalysed by 5'-nucleotidase: K0H80_06385; 5'-nucleotidase: K0H80_07670; 5'/3'-nucleotidase: surE; 5'-nucleotidase / UDP-sugar diphosphatase: ushA; GMP/IMP 5'-nucleotidase: yrfG.
2. Guanosine <=> Guanine. Guanosine + Orthophosphate <=> Guanine + alpha-D-Ribose 1-phosphate (R02147, EC 2.4.2.1). Catalysed by purine-nucleoside phosphorylase: deoD; purine-nucleoside/S-methyl-5'-thioadenosine phosphorylase / adenosine deaminase: pgeF.
3. Guanine <=> Xanthine. Reaction R01676. No gene is listed for this step.
4. Xanthine <=> Urate. Reaction R02103 or R02107. No gene is listed for this step.

## GDP-DDmanHep biosynthesis, sedoheptulose-7P => GDP-DDmanHep (module M01028, partly present)
1. Sedoheptulose 7-phosphate <=> D-glycero-alpha-D-manno-Heptose 7-phosphate (R09769, EC 5.3.1.28). Catalysed by D-sedoheptulose 7-phosphate isomerase: K0H80_01180.
2. D-glycero-alpha-D-manno-Heptose 7-phosphate <=> D-glycero-alpha-D-manno-Heptose 1,7-bisphosphate. Reaction R09770. No gene is listed for this step.
3. D-glycero-alpha-D-manno-Heptose 1,7-bisphosphate <=> D-glycero-alpha-D-manno-Heptose 1-phosphate. D-glycero-alpha-D-manno-Heptose 1,7-bisphosphate + H2O <=> D-glycero-alpha-D-manno-Heptose 1-phosphate + Orthophosphate (R09771, EC 3.1.3.83). Catalysed by D-glycero-D-manno-heptose 1,7-bisphosphate phosphatase: gmhB.
4. D-glycero-alpha-D-manno-Heptose 1-phosphate <=> GDP-D-glycero-alpha-D-manno-heptose. Reaction R09772. No gene is listed for this step.

## Further reactions
- 3-Hydroxypropionyl-CoA <=> Propenoyl-CoA. 3-Hydroxypropionyl-CoA <=> Propenoyl-CoA + H2O (R03045, EC 4.2.1.17). Catalysed by 3-hydroxyacyl-CoA dehydrogenase / enoyl-CoA hydratase / 3-hydroxybutyryl-CoA epimerase: fadJ; 3-hydroxyacyl-CoA dehydrogenase / enoyl-CoA hydratase / 3-hydroxybutyryl-CoA epimerase / enoyl-CoA isomerase: fadB.
- Propenoyl-CoA <=> Propanoyl-CoA. Propanoyl-CoA + NADP+ <=> Propenoyl-CoA + NADPH + H+ (R00919, EC 1.3.1.-). Catalysed by acrylyl-CoA reductase (NADPH): K0H80_18295.
- Acetaldehyde <=> Acetyl-CoA. Acetaldehyde + CoA + NAD+ <=> Acetyl-CoA + NADH + H+ (R00228, EC 1.2.1.10). Catalysed by acetaldehyde dehydrogenase / alcohol dehydrogenase: adhE (K0H80_09710).
- 3-Oxo-OPC8-CoA <=> OPC6-CoA. OPC6-CoA + Acetyl-CoA <=> CoA + 3-Oxo-OPC8-CoA (R07891, EC 2.3.1.16). Catalysed by acetyl-CoA acyltransferase: K0H80_14590, fadA, fadI.
- 3-Oxo-OPC6-CoA <=> OPC4-CoA. OPC4-CoA + Acetyl-CoA <=> CoA + 3-Oxo-OPC6-CoA (R07895, EC 2.3.1.16). Catalysed by acetyl-CoA acyltransferase: K0H80_14590, fadA, fadI.
- 3-Oxo-OPC4-CoA <=> (+)-7-Isojasmonic acid CoA. (+)-7-Isojasmonic acid CoA + Acetyl-CoA <=> CoA + 3-Oxo-OPC4-CoA (R07899, EC 2.3.1.16). Catalysed by acetyl-CoA acyltransferase: K0H80_14590, fadA, fadI.
- 2-Oxoglutarate <=> L-Glutamate. L-Glutamate + NADP+ + H2O <=> 2-Oxoglutarate + Ammonia + NADPH + H+ (R00248, EC 1.4.1.13). Catalysed by glutamate synthase (NADPH) large chain: gltB (K0H80_05135); glutamate synthase (NADPH) small chain: K0H80_05130.
- trans-Anhydromevalonate 5-phosphate <=> Isopentenyl phosphate. trans-Anhydromevalonate 5-phosphate <=> Isopentenyl phosphate + CO2 (R12895, EC 4.1.1.126). Catalysed by flavin prenyltransferase: K0H80_16115.
- Phosphoenolpyruvate <=> Pyruvate. ATP + Pyruvate <=> ADP + Phosphoenolpyruvate (R00200, EC 2.7.1.40). Catalysed by pyruvate kinase: pyk (K0H80_10410).
- 5-Aminopentanoate <=> 5-Oxopentanoate. 5-Aminopentanoate + 2-Oxoglutarate <=> 5-Oxopentanoate + L-Glutamate (R02274, EC 2.6.1.48). Catalysed by 4-aminobutyrate aminotransferase / (S)-3-amino-2-methylpropionate transaminase / 5-aminovalerate transaminase: gabT.
- 5-Oxopentanoate <=> Glutarate. 5-Oxopentanoate + NAD+ + H2O <=> Glutarate + NADH + H+ (R02401, EC 1.2.1.20). Catalysed by succinate-semialdehyde dehydrogenase / glutarate-semialdehyde dehydrogenase: K0H80_16245.
- Glutaryl-CoA <=> Crotonoyl-CoA. Glutaryl-CoA + Electron-transferring flavoprotein <=> Crotonoyl-CoA + Reduced electron-transferring flavoprotein + CO2 (R02488, EC 1.3.8.6). Catalysed by glutaryl-CoA dehydrogenase: K0H80_04555.
- Uridine <=> alpha-D-Ribose 1-phosphate. Uridine + Orthophosphate <=> Uracil + alpha-D-Ribose 1-phosphate (R01876, EC 2.4.2.3). Catalysed by uridine phosphorylase: udp (K0H80_17300).
- 5-Carboxy-2-pentenoyl-CoA <=> (3S)-3-Hydroxyadipyl-CoA. 5-Carboxy-2-pentenoyl-CoA + H2O <=> (3S)-3-Hydroxyadipyl-CoA (R06942, EC 4.2.1.17). Catalysed by 3-hydroxyacyl-CoA dehydrogenase / enoyl-CoA hydratase / 3-hydroxybutyryl-CoA epimerase: fadJ; 3-hydroxyacyl-CoA dehydrogenase / enoyl-CoA hydratase / 3-hydroxybutyryl-CoA epimerase / enoyl-CoA isomerase: fadB.
- (3S)-3-Hydroxyadipyl-CoA <=> 3-Oxoadipyl-CoA. (3S)-3-Hydroxyadipyl-CoA + NAD+ <=> 3-Oxoadipyl-CoA + NADH + H+ (R06941, EC 1.1.1.35). Catalysed by 3-hydroxyacyl-CoA dehydrogenase / enoyl-CoA hydratase / 3-hydroxybutyryl-CoA epimerase: fadJ; 3-hydroxyacyl-CoA dehydrogenase / enoyl-CoA hydratase / 3-hydroxybutyryl-CoA epimerase / enoyl-CoA isomerase: fadB.
- 3-Oxoadipyl-CoA <=> Succinyl-CoA. Succinyl-CoA + Acetyl-CoA <=> CoA + 3-Oxoadipyl-CoA (R00829, EC 2.3.1.16). Catalysed by acetyl-CoA acyltransferase: K0H80_14590, fadA, fadI.
- Coproporphyrin III <=> Fe-coproporphyrin III. Fe-coproporphyrin III + 2 H+ <=> Coproporphyrin III + Fe2+ (R11329, EC 4.99.1.9). Catalysed by protoporphyrin/coproporphyrin ferrochelatase: hemH.
- 3-Hydroxy-L-kynurenine <=> 3-Hydroxyanthranilate. 3-Hydroxy-L-kynurenine + H2O <=> 3-Hydroxyanthranilate + L-Alanine (R02668, EC 3.7.1.3). Catalysed by kynureninase: K0H80_18215.
- D-Mannose 6-phosphate <=> D-Mannose 1-phosphate (R01818, EC 5.4.2.8). Catalysed by phosphomannomutase: K0H80_12995.
- Oxaloacetate <=> L-Aspartate. L-Aspartate + 2-Oxoglutarate <=> Oxaloacetate + L-Glutamate (R00355, EC 2.6.1.1). Catalysed by aspartate aminotransferase: K0H80_09920.
- Pyruvate <=> L-Alanine. L-Alanine + 2-Oxoglutarate <=> Pyruvate + L-Glutamate (R00258, EC 2.6.1.2). Catalysed by alanine-synthesizing transaminase: K0H80_09730.
- N-Acetyl-L-citrulline <=> L-Citrulline. N-Acetyl-L-citrulline + H2O <=> Acetate + L-Citrulline (R09107, EC 3.5.1.16). Catalysed by acetylornithine deacetylase: argE.
- Anthraniloyl-CoA <=> 2-Methylquinolin-4-ol. Anthraniloyl-CoA + 2 Malonyl-CoA <=> 2-Methylquinolin-4-ol + 3 CO2 + 3 CoA (R12049, EC 2.3.1.-). Catalysed by acyl carrier protein: K0H80_06595, acpP (K0H80_08170), K0H80_17975, K0H80_17980.
- Indoleglycerol phosphate <=> Indole. Indoleglycerol phosphate <=> Indole + D-Glyceraldehyde 3-phosphate (R02340, EC 4.2.1.20). Catalysed by tryptophan synthase alpha chain: trpA; tryptophan synthase beta chain: trpB.
- Acetate <=> Acetyl-CoA. ATP + Acetate + CoA <=> AMP + Diphosphate + Acetyl-CoA (R00235, EC 6.2.1.1). Catalysed by acetyl-CoA synthetase: acs (K0H80_07815).
- 5,10-Methylenetetrahydrofolate <=> 5-Methyltetrahydrofolate. 5-Methyltetrahydrofolate + NAD+ <=> 5,10-Methylenetetrahydrofolate + NADH + H+ (R07168, EC 1.5.1.54). Catalysed by methylenetetrahydrofolate reductase (NADH): metF (K0H80_02630).
- Thiamin monophosphate <=> Thiamine. Thiamin monophosphate + H2O <=> Thiamine + Orthophosphate (R02135, EC 3.1.3.1, 3.1.3.100). Catalysed by alkaline phosphatase: K0H80_05775, K0H80_05780, K0H80_16500; ribosome biogenesis GTPase / thiamine phosphate phosphatase: rsgA (K0H80_02810).
- UDP-N-acetyl-alpha-D-glucosamine <=> UDP-2-acetamido-2,6-dideoxy-beta-L-arabino-hexos-4-ulose. UDP-N-acetyl-alpha-D-glucosamine <=> UDP-2-acetamido-2,6-dideoxy-beta-L-arabino-hexos-4-ulose + H2O (R09697, EC 4.2.1.115). Catalysed by UDP-N-acetylglucosamine 4,6-dehydratase: pseB (K0H80_06550).
- Starch <=> Maltodextrin. Starch + n H2O <=> (n+1) Maltodextrin (R11261, EC 3.2.1.68). Catalysed by isoamylase: glgX (K0H80_05835).
- L-Threonine <=> 2-Oxobutanoate. L-Threonine <=> 2-Oxobutanoate + Ammonia (R00996, EC 4.3.1.19). Catalysed by threonine dehydratase: ilvA (K0H80_01460).
- (Gal)1 (GlcNAc)2 (S)1 <=> (Gal)1 (GlcNAc)1 (S)1. G13074 + H2O <=> G01391 + N-Acetyl-D-glucosamine (R07809, EC 3.2.1.52). Catalysed by hexosaminidase: K0H80_05555.
- (Gal)1 (GlcNAc)2 (S)2 <=> (Gal)1 (GlcNAc)1 (S)1. G13073 + H2O <=> G01391 + N-Acetyl-D-glucosamine 6-sulfate (R07810, EC 3.2.1.52). Catalysed by hexosaminidase: K0H80_05555.
- L-Tryptophan <=> 7-Chloro-L-tryptophan. L-Tryptophan + FADH2 + Cl- + Oxygen + H+ <=> 7-Chloro-L-tryptophan + FAD + 2 H2O (R09570, EC 1.14.19.9). Catalysed by tryptophan 7-halogenase: K0H80_05545, K0H80_11695.
- Ammonia <=> L-Glutamine. ATP + L-Glutamate + Ammonia <=> ADP + Orthophosphate + L-Glutamine (R00253, EC 6.3.1.2). Catalysed by glutamine synthetase: K0H80_04910, glnA (K0H80_18205).
- (2R)-3-Sulfolactate <=> 3-Sulfopyruvate. (2R)-3-Sulfolactate + NAD+ <=> 3-Sulfopyruvate + NADH + H+ (R07136, EC 1.1.1.37). Catalysed by malate dehydrogenase: mdh.
- 3-Oxopropanoate <=> Acetyl-CoA. 3-Oxopropanoate + CoA + NAD+ <=> Acetyl-CoA + CO2 + NADH + H+ (R00705, EC 1.2.1.18, 1.2.1.27). Catalysed by malonate-semialdehyde dehydrogenase (acetylating) / methylmalonate-semialdehyde dehydrogenase: K0H80_04875, K0H80_08490.
- 3-Oxopropanoate <=> Acetyl-CoA. 3-Oxopropanoate + CoA + NADP+ <=> Acetyl-CoA + CO2 + NADPH + H+ (R00706, EC 1.2.1.18). Catalysed by malonate-semialdehyde dehydrogenase (acetylating) / methylmalonate-semialdehyde dehydrogenase: K0H80_04875, K0H80_08490.
- O-Phospho-L-homoserine <=> L-Threonine. O-Phospho-L-homoserine + H2O <=> L-Threonine + Orthophosphate (R01466, EC 4.2.3.1). Catalysed by threonine synthase: thrC (K0H80_05380).
- Reduced FMN <=> FMN. Reduced FMN + NAD+ <=> FMN + NADH + H+ (R05705, EC 1.5.1.41). Catalysed by NAD(P)H-flavin reductase: fre (K0H80_01810).
- 5-Carboxymethyl-2-hydroxymuconate <=> 5-Carboxy-2-oxohept-3-enedioate (R04379, EC 5.3.3.10). Catalysed by 5-carboxymethyl-2-hydroxymuconate isomerase: K0H80_07650.
- 1-Dephospho-KDO2-lipid A <=> 1-PEtN-KDO2-lipid A. Phosphatidylethanolamine + 1-Dephospho-KDO2-lipid A <=> Diacylglycerol + 1-PEtN-KDO2-lipid A (R12202, EC 2.7.8.43). Catalysed by lipid A ethanolaminephosphotransferase: K0H80_10365.
- L-Serine <=> Pyruvate. L-Serine <=> Pyruvate + Ammonia (R00220, EC 4.3.1.17, 4.3.1.19). Catalysed by L-serine dehydratase: K0H80_03755, K0H80_08275; threonine dehydratase: ilvA.
- 8-Amino-7-(carboxyamino)nonanoate <=> Dethiobiotin. 8-Amino-7-(carboxyamino)nonanoate + ATP <=> Dethiobiotin + ADP + Orthophosphate (R12934, EC 6.3.3.3). Catalysed by dethiobiotin synthetase: bioD.
- S-Adenosyl-L-methionine <=> S-Adenosyl-L-homocysteine. S-Adenosyl-L-methionine + DNA cytosine <=> S-Adenosyl-L-homocysteine + 5-Methylcytosine in DNA (R04858, EC 2.1.1.37). Catalysed by DNA (cytosine-5)-methyltransferase 1: dcm (K0H80_17865).
- 1D-myo-Inositol 3-phosphate <=> myo-Inositol. 1D-myo-Inositol 3-phosphate + H2O <=> myo-Inositol + Orthophosphate (R01187, EC 3.1.3.25). Catalysed by myo-inositol-1(or 4)-monophosphatase: suhB (K0H80_11835).
- (S)-Malate <=> Pyruvate + CO2. (S)-Malate + NADP+ <=> Pyruvate + CO2 + NADPH + H+ (R00216, EC 1.1.1.40). Catalysed by malate dehydrogenase (oxaloacetate-decarboxylating)(NADP+): K0H80_01940.
